One subsystem of AGORA2 Enterococcus faecalis T11, a genome-scale metabolic model of Enterococcus faecalis T11, version 2.01: 18 reactions and 28 genes.

1. Methyltransferase, EC 2.1.1.-
   5 Methyltetrahydropteroyltri L glutamate + S-Adenosyl-L-homocysteine + proton <-> S-Adenosyl-L-methionine + Tetrahydropteroyltri L glutamate  (cytosol)
   Genes: WP_002373195.1

2. S-adenosyl-L-methionine:S-adenosyl-L-methionine 3-amino-3-carboxypropyltransferase
   3 S-Adenosyl-L-methionine <-> 3 5-Methylthioadenosine + 4 proton + Nicotianamine  (cytosol)
   Genes: EFMG_RS11665

3. Adenosylhomocysteinase, EC 3.3.1.1
   S-Adenosyl-L-homocysteine + Water <-> Adenosine + L-homocysteine  (cytosol)
   Genes: EFMG_RS04500 or WP_002378999.1

4. Cystathionine Beta-Synthase, EC 4.2.1.22
   L-homocysteine + L-serine -> L-cystathionine + Water  (cytosol)
   Genes: 565640.5.2409_5.peg or 565640.5.356_8.peg

5. Cystathionine G-Lyase, EC 4.4.1.1
   L-cystathionine + Water -> 2-Oxobutanoate + L-cysteine + Ammonium  (cytosol)
   Genes: EFMG_RS05550

6. O-succinylhomoserine lyase (elimination), reversible, EC 4.2.99.9
   Water + O-Succinyl-L-homoserine <-> 2-Oxobutanoate + proton + Ammonium + Succinate  (cytosol)
   Genes: WP_002387604.1 or WP_002358342.1

7. O-succinylhomoserine lyase reversible, EC 4.2.99.9
   L-cysteine + O-Succinyl-L-homoserine <-> L-cystathionine + proton + Succinate  (cytosol)
   Genes: WP_002358342.1 or WP_002387604.1

8. Cysteine Desulfhydrase, EC 4.4.1.1
   L-cysteine + Water -> Hydrogen sulfide + Ammonium + Pyruvate  (cytosol)
   Genes: EFMG_RS05550 or (EFMG_RS05320 or EFMG_RS03705)

9. cysteine synthase, EC 2.5.1.47
   O-Acetyl-L-serine + Hydrogen sulfide -> Acetate + L-cysteine + proton  (cytosol)
   Genes: 565640.5.2409_5.peg or 565640.5.356_8.peg

10. cysteine synthase (Thiosulfate), EC 2.5.1.47
   O-Acetyl-L-serine + Reduced thioredoxin + thiosulfate(2-) <-> Acetate + L-cysteine + proton + Sulfite + Oxidized thioredoxin  (cytosol)
   Genes: EFMG_RS11665

11. 3-sulfolactate bisulfite-lyase
   3-Sulfolactate <-> proton + Pyruvate + Sulfite  (cytosol)
   Genes: WP_002369612.1 or EFMG_RS09875

12. L-methionine-S-oxide reductase, reversible, EC 1.8.4.13, 1.8.4.14
   L-Methionine Sulfoxide + Reduced thioredoxin <-> Water + L-methionine + Oxidized thioredoxin  (cytosol)
   Genes: EFMG_RS12120

13. Methionine Adenosyltransferase, EC 2.5.1.6
   ATP + Water + L-methionine -> S-Adenosyl-L-methionine + hydrogenphosphate + Diphosphate  (cytosol)
   Genes: EFMG_RS06895

14. S-adenosylhomocysteine nucleosidase reversible, EC 3.2.2.9
   S-Adenosyl-L-homocysteine + Water <-> Adenine + S-Ribosyl-L-homocysteine  (cytosol)
   Genes: EFMG_RS15630 and EFMG_RS15630

15. S-ribosylhomocysteine cleavage enzyme, EC 4.4.1.21
   S-Ribosyl-L-homocysteine -> 4,5-dihydroxy-2,3-pentanedione + L-homocysteine  (cytosol)
   Genes: WP_002357960.1 or EFMG_RS10080

16. 3-Mercaptolactate:NAD+ Oxidoreductase, EC 1.1.1.27
   3-Mercaptolactate + Nicotinamide adenine dinucleotide <-> proton + 3-mercaptopyruvate + Nicotinamide adenine dinucleotide - reduced  (cytosol)
   Genes: EFMG_RS06220 or WP_002379088.1 or EFMG_RS08230 or WP_002356251.1

17. Serine acetyltransferase (EC 2.3.1.30)
   Acetyl-CoA + L-serine -> O-Acetyl-L-serine + Coenzyme A  (cytosol)
   Genes: 565640.5.1044_1.peg or 565640.5.2051_3.peg

18. L-Serine Ammonia-Lyase Ec:4.3.1.17
   L-serine -> Ammonium + Pyruvate  (cytosol)
   Genes: (EFMG_RS15750 or EFMG_RS08760) and (EFMG_RS08755 or EFMG_RS15755)

Genes: WP_002373195.1, EFMG_RS04500, WP_002378999.1, EFMG_RS15630, EFMG_RS11665, EFMG_RS05550, EFMG_RS05320, EFMG_RS03705, 565640.5.2409_5.peg, 565640.5.356_8.peg, EFMG_RS06220, WP_002379088.1, EFMG_RS08230, WP_002356251.1, EFMG_RS06895, EFMG_RS12120, WP_002357960.1, EFMG_RS10080, 565640.5.1044_1.peg, 565640.5.2051_3.peg, WP_002358342.1, WP_002387604.1, WP_002369612.1, EFMG_RS09875, EFMG_RS15750, EFMG_RS08760, EFMG_RS08755, EFMG_RS15755

Subsystem: Methionine and cysteine metabolism